One subsystem of NT5075 (franciscozorrilla/melanie_screen_GEMs), a genome-scale metabolic model of an organism or community that the file does not name: 3 reactions and 4 genes.
The model file names no subsystems; reactions are grouped by the subsystem or pathway that their identifiers have in BiGG, VMH, KEGG or MetaCyc, so a group may be only a fragment of its pathway.

1. L-arginine transport via ABC system, EC 3.6.3.21
   ATP [cytosol] + H2O [cytosol] + L-Arginine [extracellular space] -> ADP [cytosol] + L-Arginine [cytosol] + H+ [cytosol] + Phosphate [cytosol]
   Genes: NC_012778_1_1699 or (NC_012778_1_1597 and NC_012780_1_397)

2. L-lysine transport via ABC system, EC 3.6.3.21
   ATP [cytosol] + H2O [cytosol] + L-Lysine [extracellular space] -> ADP [cytosol] + H+ [cytosol] + L-Lysine [cytosol] + Phosphate [cytosol]
   Genes: NC_012778_1_1699

3. L-threonine transport via ABC system
   ATP [cytosol] + H2O [cytosol] + L-Threonine [extracellular space] -> ADP [cytosol] + H+ [cytosol] + Phosphate [cytosol] + L-Threonine [cytosol]
   Genes: NC_012778_1_984

Subsystem: ATP-driven transport